A KEGG organism pathway
Organism: Camellia sinensis (tea plant) (Eukaryotes > Plants > Eudicots > Tea family) (part 7 of 14)
Derived from the reference map by orthology, which does not show that the pathway is active here.

Reaction sequence 99 (genes listed for only part of it):
(1) UDP-N-acetyl-alpha-D-glucosamine <=> UDP-3-O-(3-hydroxytetradecanoyl)-N-acetylglucosamine. (3R)-3-Hydroxytetradecanoyl-[acyl-carrier protein] + UDP-N-acetyl-alpha-D-glucosamine <=> Acyl-carrier protein + UDP-3-O-(3-hydroxytetradecanoyl)-N-acetylglucosamine (R04567, EC 2.3.1.129). Catalysed by UDP-N-acetylglucosamine acyltransferase: LPXA (114312938).
(2) UDP-3-O-(3-hydroxytetradecanoyl)-N-acetylglucosamine <=> UDP-3-O-(3-hydroxytetradecanoyl)-D-glucosamine. UDP-3-O-(3-hydroxytetradecanoyl)-N-acetylglucosamine + H2O <=> UDP-3-O-(3-hydroxytetradecanoyl)-D-glucosamine + Acetate (R04587, EC 3.5.1.108). Catalysed by UDP-3-O-[3-hydroxymyristoyl] N-acetylglucosamine deacetylase: 114272847.
(3) UDP-3-O-(3-hydroxytetradecanoyl)-D-glucosamine <=> UDP-2,3-bis(3-hydroxytetradecanoyl)glucosamine. UDP-3-O-(3-hydroxytetradecanoyl)-D-glucosamine + (3R)-3-Hydroxytetradecanoyl-[acyl-carrier protein] <=> UDP-2,3-bis(3-hydroxytetradecanoyl)glucosamine + Acyl-carrier protein (R04550, EC 2.3.1.191). Catalysed by UDP-3-O-[3-hydroxymyristoyl] glucosamine N-acyltransferase: 114306831.
(4) UDP-2,3-bis(3-hydroxytetradecanoyl)glucosamine <=> Lipid X. Reaction R04549. No gene is listed for this step.
(5) UDP-2,3-bis(3-hydroxytetradecanoyl)glucosamine + Lipid X <=> Lipid A disaccharide. Reaction R04606. No gene is listed for this step.
(6) Lipid A disaccharide <=> 2,3,2'3'-Tetrakis(3-hydroxytetradecanoyl)-D-glucosaminyl-1,6-beta-D-glucosamine 1,4'-bisphosphate. ATP + Lipid A disaccharide <=> ADP + 2,3,2'3'-Tetrakis(3-hydroxytetradecanoyl)-D-glucosaminyl-1,6-beta-D-glucosamine 1,4'-bisphosphate (R04657, EC 2.7.1.130). Catalysed by tetraacyldisaccharide 4'-kinase: LPXK (114276130).
(7) 2,3,2'3'-Tetrakis(3-hydroxytetradecanoyl)-D-glucosaminyl-1,6-beta-D-glucosamine 1,4'-bisphosphate <=> 3-Deoxy-D-manno-octulosonyl-lipid IV(A). 2,3,2'3'-Tetrakis(3-hydroxytetradecanoyl)-D-glucosaminyl-1,6-beta-D-glucosamine 1,4'-bisphosphate + CMP-3-deoxy-D-manno-octulosonate <=> 3-Deoxy-D-manno-octulosonyl-lipid IV(A) + CMP (R04658, EC 2.4.99.12). Catalysed by 3-deoxy-D-manno-octulosonic-acid transferase: KDTA (114279656).
(8) 3-Deoxy-D-manno-octulosonyl-lipid IV(A) <=> KDO2-lipid IVA. 3-Deoxy-D-manno-octulosonyl-lipid IV(A) + CMP-3-deoxy-D-manno-octulosonate <=> KDO2-lipid IVA + CMP (R05074, EC 2.4.99.13). Catalysed by 3-deoxy-D-manno-octulosonic-acid transferase: KDTA.
(9) KDO2-lipid IVA <=> Lauroyl-KDO2-lipid IV(A). Reaction R05146. No gene is listed for this step.
(10) Lauroyl-KDO2-lipid IV(A) <=> KDO2-lipid A. Reaction R05075. No gene is listed for this step.

Reaction sequence 100:
(1) Propanoyl-CoA <=> Propenoyl-CoA. Propanoyl-CoA + Oxygen <=> Propenoyl-CoA + Hydrogen peroxide (R12356, EC 1.3.3.6). Catalysed by acyl-CoA oxidase: 114262883, 114266146, ACX2, 114278164, 114278166, 114279706, 114300798, 114318520.
(2) Propenoyl-CoA <=> 3-Hydroxypropionyl-CoA. 3-Hydroxypropionyl-CoA <=> Propenoyl-CoA + H2O (R03045, EC 4.2.1.17). Catalysed by enoyl-CoA hydratase: 114260254, ECHIA.
(3) 3-Hydroxypropionyl-CoA <=> 3-Hydroxypropanoate. 3-Hydroxypropanoate + CoA <=> 3-Hydroxypropionyl-CoA + H2O (R03158, EC 3.1.2.4). Catalysed by 3-hydroxyisobutyryl-CoA hydrolase: 114258911, 114267445, 114276509, 114278020, 114295508, 114298984, 114298991, 114304469, 114306644, 114308771.
(4) 3-Hydroxypropanoate <=> 3-Oxopropanoate. 3-Hydroxypropanoate + NAD+ <=> 3-Oxopropanoate + NADH + H+ (R01608, EC 1.1.1.59). Catalysed by 3-hydroxyisobutyrate/3-hydroxypropionate dehydrogenase: 114291054.
(5) 3-Oxopropanoate <=> Acetyl-CoA. 3-Oxopropanoate + CoA + NAD+ <=> Acetyl-CoA + CO2 + NADH + H+ (R00705, EC 1.2.1.18, 1.2.1.27). Catalysed by malonate-semialdehyde dehydrogenase (acetylating) / methylmalonate-semialdehyde dehydrogenase: 114260587, 114260589, 114261331, ALDH6B2 (114261333), 114280138. Alternatively: 3-Oxopropanoate + CoA + NADP+ <=> Acetyl-CoA + CO2 + NADPH + H+ (R00706, EC 1.2.1.18). Catalysed by malonate-semialdehyde dehydrogenase (acetylating) / methylmalonate-semialdehyde dehydrogenase: 114260587, 114260589, 114261331, ALDH6B2, 114280138.

Reaction sequence 101 (genes listed for only part of it):
(1) Xanthine <=> Urate. Reaction R02103 (114256370), as in step 7 of reaction sequence 97. Alternatively: Reaction R02107 (114256370), as in step 7 of reaction sequence 97.
(2) Urate <=> 5-Hydroxyisourate. Urate + Oxygen + H2O <=> 5-Hydroxyisourate + Hydrogen peroxide (R02106, EC 1.7.3.3). Catalysed by urate oxidase: 114302288.
(3) 5-Hydroxyisourate <=> 5-Hydroxy-2-oxo-4-ureido-2,5-dihydro-1H-imidazole-5-carboxylate. 5-Hydroxyisourate + H2O <=> 5-Hydroxy-2-oxo-4-ureido-2,5-dihydro-1H-imidazole-5-carboxylate (R06601, EC 3.5.2.17). Catalysed by 5-hydroxyisourate hydrolase / 2-oxo-4-hydroxy-4-carboxy-5-ureidoimidazoline decarboxylase: 114278450, 114306643, 114312437.
(4) 5-Hydroxy-2-oxo-4-ureido-2,5-dihydro-1H-imidazole-5-carboxylate <=> (S)-Allantoin. 5-Hydroxy-2-oxo-4-ureido-2,5-dihydro-1H-imidazole-5-carboxylate <=> (S)-Allantoin + CO2 (R06604, EC 4.1.1.97). Catalysed by 5-hydroxyisourate hydrolase / 2-oxo-4-hydroxy-4-carboxy-5-ureidoimidazoline decarboxylase: 114278450, 114306643, 114312437.
(5) (S)-Allantoin <=> Allantoate. (S)-Allantoin + H2O <=> Allantoate (R02425, EC 3.5.2.5). Catalysed by allantoinase: ALN (114287011), 114320838.
(6) Allantoate <=> Urea. Reaction R02422. No gene is listed for this step.

Reaction sequence 102 (genes listed for only part of it):
(1) Ammonia <=> L-Glutamine. ATP + L-Glutamate + Ammonia <=> ADP + Orthophosphate + L-Glutamine (R00253, EC 6.3.1.2). Catalysed by glutamine synthetase: 114264211, 114266034, 114271232, 114305687, 114310255, GS2 (114316917), 114323283.
(2) L-Glutamine <=> Carbamoyl phosphate. 2 ATP + L-Glutamine + HCO3- + H2O <=> 2 ADP + Orthophosphate + L-Glutamate + Carbamoyl phosphate (R00575, EC 6.3.5.5). Catalysed by carbamoyl-phosphate synthase large subunit: 114258116, 114262335.
(3) Carbamoyl phosphate <=> L-Citrulline. Reaction R01398 (114273296, 114299088), as in step 1 of reaction sequence 78.
(4) L-Citrulline <=> N-(L-Arginino)succinate. Reaction R01954 (114315579, 114316200), as in step 2 of reaction sequence 78.
(5) N-(L-Arginino)succinate <=> L-Arginine. Reaction R01086 (114286003), as in step 3 of reaction sequence 78.
(6) L-Arginine <=> CO2 + Ammonia. Reaction R13308. No gene is listed for this step.

Reaction sequence 103 (genes listed for only part of it):
(1) D-Glucose 1-phosphate <=> UDP-glucose. Reaction R00289 (114294896, 114310517, 114323250, USP, UGP3), as in step 1 of reaction sequence 49.
(2) UDP-glucose <=> UDP-glucuronate. Reaction R00286 (114275234, 114284090, 114291695, 114308278, 114310476), as in step 1 of reaction sequence 79.
(3) UDP-glucuronate <=> beta-D-Glucuronoside. Reaction R01383. No gene is listed for this step.
(4) beta-D-Glucuronoside <=> D-Glucuronate. Reaction R01478. No gene is listed for this step.
(5) D-Glucuronate <=> L-Gulonate. L-Gulonate + NADP+ <=> D-Glucuronate + NADPH + H+ (R01481, EC 1.1.1.2). Catalysed by alcohol dehydrogenase (NADP+): 114273538, 114285431, 114297399, 114297415.
(6) L-Gulonate <=> L-Gulono-1,4-lactone. Reaction R02933. No gene is listed for this step.
(7) L-Gulono-1,4-lactone => Ascorbate. L-Gulono-1,4-lactone + Oxygen <=> L-xylo-Hexulonolactone + Hydrogen peroxide (R03184, EC 1.1.3.8). Catalysed by L-gulonolactone oxidase: 114266476, 114268684, 114276226, GULLO3 (114321799). Then: Ascorbate <=> L-xylo-Hexulonolactone (R00647). Non-enzymatic. Alternatively: L-Gulono-1,4-lactone + Oxygen <=> Ascorbate + Hydrogen peroxide (R10053, EC 1.1.3.8). Catalysed by L-gulonolactone oxidase: 114266476, 114268684, 114276226, GULLO3.

Reaction sequence 104 (genes listed for only part of it):
(1) L-Valine <=> 3-Methyl-2-oxobutanoic acid. Reaction R01214 (114261622, 114281259, 114298592, 114307861), as in step 5 of reaction sequence 11.
(2) 3-Methyl-2-oxobutanoic acid <=> 2-Dehydropantoate. 5,10-Methylenetetrahydrofolate + 3-Methyl-2-oxobutanoic acid + H2O <=> Tetrahydrofolate + 2-Dehydropantoate (R01226, EC 2.1.2.11). Catalysed by 3-methyl-2-oxobutanoate hydroxymethyltransferase: 114261863, 114267797.
(3) 2-Dehydropantoate <=> (R)-Pantoate. Reaction R02472. No gene is listed for this step.
(4) New starting compound: L-Aspartate <=> beta-Alanine. L-Aspartate <=> beta-Alanine + CO2 (R00489, EC 4.1.1.15). Catalysed by glutamate decarboxylase: 114264323, 114264324, 114272853.
(5) (R)-Pantoate + beta-Alanine <=> Pantothenate. ATP + (R)-Pantoate + beta-Alanine <=> AMP + Diphosphate + Pantothenate (R02473, EC 6.3.2.1). Catalysed by pantoate--beta-alanine ligase: PANC (114273739).

Reaction sequence 105 (genes listed for only part of it):
(1) (6Z,9Z,12Z,15Z,18Z,21Z)-Tetracosahexaenoyl-CoA => (2E,6Z,9Z,12Z,15Z,18Z,21Z)-Tetracosaheptaenoyl-CoA. (6Z,9Z,12Z,15Z,18Z,21Z)-Tetracosahexaenoyl-CoA + Oxygen <=> (2E,6Z,9Z,12Z,15Z,18Z,21Z)-Tetracosaheptaenoyl-CoA + Hydrogen peroxide (R07934, EC 1.3.3.6). Catalysed by acyl-CoA oxidase: 114262883, 114266146, ACX2, 114278164, 114278166, 114279706, 114300798, 114318520.
(2) (2E,6Z,9Z,12Z,15Z,18Z,21Z)-Tetracosaheptaenoyl-CoA => (3R,6Z,9Z,12Z,15Z,18Z,21Z)-3-Hydroxytetracosahexaenoyl-CoA. Reaction R07935. No gene is listed for this step.
(3) (3R,6Z,9Z,12Z,15Z,18Z,21Z)-3-Hydroxytetracosahexaenoyl-CoA => (6Z,9Z,12Z,15Z,18Z,21Z)-3-Oxotetracosahexaenoyl-CoA. Reaction R07936. No gene is listed for this step.
(4) (6Z,9Z,12Z,15Z,18Z,21Z)-3-Oxotetracosahexaenoyl-CoA => (4Z,7Z,10Z,13Z,16Z,19Z)-Docosahexaenoyl-CoA. (4Z,7Z,10Z,13Z,16Z,19Z)-Docosahexaenoyl-CoA + Acetyl-CoA <=> CoA + (6Z,9Z,12Z,15Z,18Z,21Z)-3-Oxotetracosahexaenoyl-CoA (R07937, EC 2.3.1.16). Catalysed by acetyl-CoA acyltransferase 1: 114270244, 114273746, 114282075, 114296765, 114311692.
(5) New starting compound: (6Z,9Z,12Z,15Z,18Z)-Tetracosapentaenoyl-CoA => (2E,6Z,9Z,12Z,15Z,18Z)-Tetracosahexaenoyl-CoA. (6Z,9Z,12Z,15Z,18Z)-Tetracosapentaenoyl-CoA + Oxygen <=> (2E,6Z,9Z,12Z,15Z,18Z)-Tetracosahexaenoyl-CoA + Hydrogen peroxide (R07950, EC 1.3.3.6). Catalysed by acyl-CoA oxidase: 114262883, 114266146, ACX2, 114278164, 114278166, 114279706, 114300798, 114318520.
(6) (2E,6Z,9Z,12Z,15Z,18Z)-Tetracosahexaenoyl-CoA => (3R,6Z,9Z,12Z,15Z,18Z)-3-Hydroxytetracosapentaenoyl-CoA. Reaction R07951. No gene is listed for this step.
(7) (3R,6Z,9Z,12Z,15Z,18Z)-3-Hydroxytetracosapentaenoyl-CoA => (6Z,9Z,12Z,15Z,18Z)-3-Oxotetracosapentaenoyl-CoA. Reaction R07952. No gene is listed for this step.
(8) (6Z,9Z,12Z,15Z,18Z)-3-Oxotetracosapentaenoyl-CoA => (4Z,7Z,10Z,13Z,16Z)-Docosapentaenoyl-CoA. (4Z,7Z,10Z,13Z,16Z)-Docosapentaenoyl-CoA + Acetyl-CoA <=> CoA + (6Z,9Z,12Z,15Z,18Z)-3-Oxotetracosapentaenoyl-CoA (R07953, EC 2.3.1.16). Catalysed by acetyl-CoA acyltransferase 1: 114270244, 114273746, 114282075, 114296765, 114311692.

Reaction sequence 106 (genes listed for only part of it):
(1) L-Methionine <=> S-Adenosyl-L-methionine. Reaction R00177 (MTO3, 114270648, 114289492, 114296156, 114300863, 114307565), as in step 1 of reaction sequence 17.
(2) S-Adenosyl-L-methionine <=> Nicotianamine. 3 S-Adenosyl-L-methionine <=> 3 5'-Methylthioadenosine + Nicotianamine (R00075, EC 2.5.1.43). Catalysed by nicotianamine synthase: 114279165, 114297104.
(3) Nicotianamine <=> 3''-Deamino-3''-oxonicotianamine. Reaction R07277. No gene is listed for this step.
(4) 3''-Deamino-3''-oxonicotianamine <=> 2'-Deoxymugineic acid. 2'-Deoxymugineic acid + NAD+ <=> 3''-Deamino-3''-oxonicotianamine + NADH + H+ (R07141, EC 1.1.1.285). Catalysed by 3''-deamino-3''-oxonicotianamine reductase: 114258464, 114272576, 114276589, 114281697, 114287489. Alternatively: 2'-Deoxymugineic acid + NADP+ <=> 3''-Deamino-3''-oxonicotianamine + NADPH + H+ (R07142, EC 1.1.1.285). Catalysed by 3''-deamino-3''-oxonicotianamine reductase: 114258464, 114272576, 114276589, 114281697, 114287489.
(5) 2'-Deoxymugineic acid <=> Mugineic acid. Reaction R07185. No gene is listed for this step.
(6) Mugineic acid <=> 3-Epihydroxymugineic acid. Reaction R07186. No gene is listed for this step.
(7) From the product of step 4: 2'-Deoxymugineic acid <=> 3-Epihydroxy-2'-deoxymugineic acid. Reaction R07187. No gene is listed for this step.
(8) 3-Epihydroxy-2'-deoxymugineic acid <=> 3-Epihydroxymugineic acid. Reaction R12826. No gene is listed for this step.

Reaction sequence 107 (genes listed for only part of it):
(1) 3-Methyl-2-oxobutanoic acid <=> 2-Dehydropantoate. Reaction R01226 (114261863, 114267797), as in step 2 of reaction sequence 104.
(2) 2-Dehydropantoate <=> (R)-Pantoate. Reaction R02472. No gene is listed for this step.
(3) New starting compound: Spermine <=> 3-Aminopropanal. Spermine + Oxygen + H2O <=> Spermidine + 3-Aminopropanal + Hydrogen peroxide (R09076, EC 1.5.3.16, 1.5.3.17). Catalysed by spermine oxidase: PAO5 (114273252), 114285088; polyamine oxidase: PAO1 (114302195); polyamine oxidase: PAO4 (114294840), PAO2 (114318666).
(4) 3-Aminopropanal <=> beta-Alanine. 3-Aminopropanal + NAD+ + H2O <=> beta-Alanine + NADH + H+ (R00904, EC 1.2.1.3). Catalysed by aldehyde dehydrogenase (NAD+): 114262334, ALDH22A1 (114264460), ALDH3F1 (114264818), 114265516, 114267533, 114280942, 114288457, 114290431, 114298736, 114318501; aldehyde dehydrogenase family 7 member A1: ALDH7B4.
(5) (R)-Pantoate + beta-Alanine <=> Pantothenate. Reaction R02473 (PANC), as in step 5 of reaction sequence 104.

Reaction sequence 108:
(1) Chorismate <=> Prephenate. Reaction R01715 (CM2, 114291075, 114291789, 114303310, CM3), as in step 1 of reaction sequence 60.
(2) Prephenate <=> Phenylpyruvate. Prephenate <=> Phenylpyruvate + H2O + CO2 (R01373, EC 4.2.1.51, 4.2.1.91). Catalysed by arogenate/prephenate dehydratase: 114259068, 114263982, 114265902, 114272377, 114287550, ADT2, 114313713, 114317503, 114323756.
(3) Phenylpyruvate <=> L-Phenylalanine. L-Phenylalanine + 2-Oxoglutarate <=> Phenylpyruvate + L-Glutamate (R00694, EC 2.6.1.1, 2.6.1.5, 2.6.1.9). Catalysed by aspartate aminotransferase, chloroplastic: ASP5; tyrosine aminotransferase: TAT7, 114262236, 114269984, 114307352; histidinol-phosphate aminotransferase: 114269760, 114290029, 114322074; aspartate aminotransferase, cytoplasmic: ASP3; aspartate aminotransferase, mitochondrial: ASP1, 114272362; bifunctional aspartate aminotransferase and glutamate/aspartate-prephenate aminotransferase: 114279547, 114301446, 114314303, 114322129, 114322130.

Reaction sequence 109 (genes listed for only part of it):
(1) L-Methionine <=> S-Adenosyl-L-methionine. Reaction R00177 (MTO3, 114270648, 114289492, 114296156, 114300863, 114307565), as in step 1 of reaction sequence 17.
(2) S-Adenosyl-L-methionine <=> S-Adenosyl-L-homocysteine. S-Adenosyl-L-methionine + DNA cytosine <=> S-Adenosyl-L-homocysteine + 5-Methylcytosine in DNA (R04858, EC 2.1.1.37). Catalysed by DNA (cytosine-5)-methyltransferase 1: CMT3 (114256387), 114280116, 114281969, 114290597, 114290610, 114299207, 114304518; DNA (cytosine-5)-methyltransferase 3: 114262439, 114313042, 114313131.
(3) S-Adenosyl-L-homocysteine <=> L-Homocysteine. S-Adenosyl-L-homocysteine + H2O <=> Adenosine + L-Homocysteine (R00192, EC 3.13.2.1). Catalysed by adenosylhomocysteinase: 114274061, 114302872, 114323687.
(4) L-Serine + L-Homocysteine <=> L-Cystathionine. Reaction R01290. No gene is listed for this step.

Reaction sequence 110 (genes listed for only part of it):
(1) 1-Phosphatidyl-D-myo-inositol <=> 1-Phosphatidyl-1D-myo-inositol 4-phosphate. ATP + 1-Phosphatidyl-D-myo-inositol <=> ADP + 1-Phosphatidyl-1D-myo-inositol 4-phosphate (R03361, EC 2.7.1.67). Catalysed by phosphatidylinositol 4-kinase A: 114293769, 114301507; phosphatidylinositol 4-kinase B: 114290046.
(2) 1-Phosphatidyl-1D-myo-inositol 4-phosphate <=> 1-Phosphatidyl-D-myo-inositol 4,5-bisphosphate. ATP + 1-Phosphatidyl-1D-myo-inositol 4-phosphate <=> ADP + 1-Phosphatidyl-D-myo-inositol 4,5-bisphosphate (R03469, EC 2.7.1.68). Catalysed by 1-phosphatidylinositol-4-phosphate 5-kinase: 114265201, 114280860, 114290014, 114295446, 114301093, 114302013, 114306801, PIPK11 (114321545), 114323911.
(3) 1-Phosphatidyl-D-myo-inositol 4,5-bisphosphate <=> D-myo-Inositol 1,4,5-trisphosphate. 1-Phosphatidyl-D-myo-inositol 4,5-bisphosphate + H2O <=> D-myo-Inositol 1,4,5-trisphosphate + 1,2-Diacyl-sn-glycerol (R03435, EC 3.1.4.11). Catalysed by phosphatidylinositol phospholipase C, delta: 114272113, 114272114, 114283403, 114283404, 114283833, 114319822, 114322824.
(4) D-myo-Inositol 1,4,5-trisphosphate <=> 1D-myo-Inositol 1,3,4,5-tetrakisphosphate. Reaction R03433. No gene is listed for this step.

Reaction sequence 111 (genes listed for only part of it):
(1) D-Ribulose 5-phosphate <=> D-Arabinose 5-phosphate. D-Arabinose 5-phosphate <=> D-Ribulose 5-phosphate (R01530, EC 5.3.1.13). Catalysed by arabinose-5-phosphate isomerase: 114267392, 114273992, 114294408, 114307545, 114315433.
(2) D-Arabinose 5-phosphate <=> 3-Deoxy-D-manno-octulosonate 8-phosphate. 3-Deoxy-D-manno-octulosonate 8-phosphate + Orthophosphate <=> Phosphoenolpyruvate + D-Arabinose 5-phosphate + H2O (R03254, EC 2.5.1.55). Catalysed by 2-dehydro-3-deoxyphosphooctonate aldolase (KDO 8-P synthase): ATKDSA1 (114266058), 114317157.
(3) 3-Deoxy-D-manno-octulosonate 8-phosphate <=> 3-Deoxy-D-manno-octulosonate. Reaction R03350. No gene is listed for this step.
(4) 3-Deoxy-D-manno-octulosonate <=> CMP-3-deoxy-D-manno-octulosonate. CTP + 3-Deoxy-D-manno-octulosonate <=> Diphosphate + CMP-3-deoxy-D-manno-octulosonate (R03351, EC 2.7.7.38). Catalysed by 3-deoxy-manno-octulosonate cytidylyltransferase (CMP-KDO synthetase): CKS (114267166), 114290340, 114313573.

Reaction sequence 112 (genes listed for only part of it):
(1) Pyruvate <=> (R)-2-Methylmalate. Reaction R07399. No gene is listed for this step.
(2) (R)-2-Methylmalate <=> 2-Methylmaleate. (R)-2-Methylmalate <=> 2-Methylmaleate + H2O (R03896, EC 4.2.1.35). Catalysed by 3-isopropylmalate/(R)-2-methylmalate dehydratase large subunit: 114261229, 114312831; 3-isopropylmalate/(R)-2-methylmalate dehydratase small subunit: 114318754.
(3) 2-Methylmaleate <=> D-erythro-3-Methylmalate. 2-Methylmaleate + H2O <=> D-erythro-3-Methylmalate (R03898, EC 4.2.1.35). Catalysed by 3-isopropylmalate/(R)-2-methylmalate dehydratase large subunit: 114261229, 114312831; 3-isopropylmalate/(R)-2-methylmalate dehydratase small subunit: 114318754.
(4) D-erythro-3-Methylmalate <=> 2-Oxobutanoate. 2-Oxobutanoate + CO2 + NADH + H+ <=> D-erythro-3-Methylmalate + NAD+ (R00994, EC 1.1.1.85). Catalysed by 3-isopropylmalate dehydrogenase: 114263094, 114318573, 114321120.

Reaction sequence 113 (genes listed for only part of it):
(1) D-Galactose <=> alpha-D-Galactose (R10619, EC 5.1.3.3). Catalysed by aldose 1-epimerase: 114263507, 114295513, 114296374, 114296398.
(2) alpha-D-Galactose <=> alpha-D-Galactose 1-phosphate. Reaction R01092. No gene is listed for this step.
(3) alpha-D-Galactose 1-phosphate + UDP-glucose <=> UDP-alpha-D-galactose + D-Glucose 1-phosphate. UDP-glucose + alpha-D-Galactose 1-phosphate <=> D-Glucose 1-phosphate + UDP-alpha-D-galactose (R00955, EC 2.7.7.12). Catalysed by UDPglucose--hexose-1-phosphate uridylyltransferase: 114302086, 114308786.
(4) UDP-alpha-D-galactose <=> UDP-glucose. UDP-glucose <=> UDP-alpha-D-galactose (R00291, EC 5.1.3.2). Catalysed by UDP-glucose 4-epimerase: 114283484, 114283657, 114285624, 114309169.

Reaction sequence 114 (genes listed for only part of it):
(1) Keratan sulfate <=> (Gal)2 (GlcNAc)2 (S)3. Reaction R07805. No gene is listed for this step.
(2) (Gal)2 (GlcNAc)2 (S)3 <=> (Gal)2 (GlcNAc)2 (S)2. Reaction R07806. No gene is listed for this step.
(3) (Gal)2 (GlcNAc)2 (S)2 <=> (Gal)1 (GlcNAc)2 (S)2. G01977 + H2O <=> G13073 + D-Galactose (R07807, EC 3.2.1.23). Catalysed by beta-galactosidase: BGAL17 (114321000).
(4) (Gal)1 (GlcNAc)2 (S)2 <=> (Gal)1 (GlcNAc)2 (S)1. Reaction R07808. No gene is listed for this step.
(5) (Gal)1 (GlcNAc)2 (S)1 <=> (Gal)1 (GlcNAc)1 (S)1. G13074 + H2O <=> G01391 + N-Acetyl-D-glucosamine (R07809, EC 3.2.1.52). Catalysed by hexosaminidase: 114268197, HEXO1 (114275041), 114300445, 114305419.
  Alternative to steps 4-5: (Gal)1 (GlcNAc)2 (S)2 <=> (Gal)1 (GlcNAc)1 (S)1. G13073 + H2O <=> G01391 + N-Acetyl-D-glucosamine 6-sulfate (R07810, EC 3.2.1.52). Catalysed by hexosaminidase: 114268197, HEXO1, 114300445, 114305419.

Reaction sequence 115 (genes listed for only part of it):
(1) Betaine <=> N,N-Dimethylglycine. Reaction R13016. No gene is listed for this step.
(2) N,N-Dimethylglycine <=> Sarcosine. Reaction R01564 or R01565 or R13028. No gene is listed for this step.
(3) Sarcosine <=> Glycine. Sarcosine + H2O + Oxygen <=> Glycine + Formaldehyde + Hydrogen peroxide (R00610, EC 1.5.3.1). Catalysed by sarcosine oxidase / L-pipecolate oxidase: 114311208.
(4) Glycine <=> L-Serine. Reaction R00945 (114257873, 114268139, 114271572, 114273434, 114274060, 114274647, 114277169, 114277173, 114278493, 114282526, 114296457, 114310760, 114317956, 114323689), as in step 6 of reaction sequence 14.
(5) L-Serine <=> Pyruvate. L-Serine <=> Pyruvate + Ammonia (R00220, EC 4.3.1.19). Catalysed by threonine dehydratase: OMR1 (114279786).

Reaction sequence 116 (genes listed for only part of it):
(1) L-Tryptophan <=> Tryptamine. L-Tryptophan <=> Tryptamine + CO2 (R00685, EC 4.1.1.105, 4.1.1.28). Catalysed by aromatic-L-amino-acid/L-tryptophan decarboxylase: 114271054, 114306345, 114317494.
(2) Tryptamine <=> Serotonin. Reaction R12659. No gene is listed for this step.
(3) Serotonin <=> N-Acetylserotonin. Acetyl-CoA + Serotonin <=> CoA + N-Acetylserotonin (R02911, EC 2.3.1.87). Catalysed by aralkylamine N-acetyltransferase: 114268185, NSI (114297586).
(4) N-Acetylserotonin <=> Melatonin. S-Adenosyl-L-methionine + N-Acetylserotonin <=> S-Adenosyl-L-homocysteine + Melatonin (R03130, EC 2.1.1.4). Catalysed by caffeic acid 3-O-methyltransferase / acetylserotonin O-methyltransferase / flavone 3'-O-methyltransferase: 114256533, 114258943, 114263502, 114279920, 114281109, 114289828, 114298482, 114299270, 114311917, 114318633, 114318652, 114318654, 114319246; acetylserotonin O-methyltransferase, plant: 114259422, 114260348, 114263742, 114273452, 114274114, 114290361, 114291161, 114295623, 114298614, 114299013, 114300474, 114303241, 114305599, 114315516, 114315518, 114315533.

Reaction sequence 117 (genes listed for only part of it):
(1) C22970 <=> C22971. C22970 + H2O <=> C22971 + Hexadecanoic acid (R13398, EC 3.-.-.-). Catalysed by GPI inositol-deacylase: 114260719.
(2) C22971 <=> C22963. C22971 + H2O <=> C22963 + Ethanolamine phosphate (R13399, EC 3.1.-.-). Catalysed by ethanolamine phosphate phosphodiesterase: 114277520, 114279417.
(3) C22963 <=> C22964. C22963 + H2O <=> C22964 + Unsaturated fatty acid (R13394, EC 3.1.1.-). Catalysed by post-GPI attachment to proteins factor 3: 114270671.
(4) C22964 <=> C22965. Reaction R13396. No gene is listed for this step.

Reaction sequence 118 (genes listed for only part of it):
(1) Choline <=> Choline phosphate. ATP + Choline <=> ADP + Choline phosphate (R01021, EC 2.7.1.32). Catalysed by choline/ethanolamine kinase: 114264502, 114305617, 114322060.
(2) Choline phosphate <=> CDP-choline. CTP + Choline phosphate <=> Diphosphate + CDP-choline (R01890, EC 2.7.7.15). Catalysed by choline-phosphate cytidylyltransferase: 114284124, 114312837.
(3) CDP-choline <=> Phosphatidylcholine. Reaction R01321. No gene is listed for this step.

Reaction sequence 119 (genes listed for only part of it):
(1) Phosphatidate <=> CDP-diacylglycerol. CTP + Phosphatidate <=> Diphosphate + CDP-diacylglycerol (R01799, EC 2.7.7.41). Catalysed by phosphatidate cytidylyltransferase: 114258118, CDS5 (114282255), 114303847.
(2) CDP-diacylglycerol <=> Phosphatidylserine. Reaction R01800. No gene is listed for this step.
(3) Phosphatidylserine <=> Phosphatidylethanolamine. Phosphatidylserine <=> Phosphatidylethanolamine + CO2 (R02055, EC 4.1.1.65). Catalysed by phosphatidylserine decarboxylase: PSD1 (114270726), 114305065, 114309859.

Reaction sequence 120:
(1) Starch <=> D-Glucose 1-phosphate. Starch + Orthophosphate <=> Amylose + D-Glucose 1-phosphate (R02111, EC 2.4.1.1). Catalysed by glycogen phosphorylase: 114269896, 114284116, PHS2 (114297339), 114308260; 4-alpha-glucanotransferase: DPE2 (114271878), DPE1 (114313487).
(2) D-Glucose 1-phosphate <=> D-Glucose 6-phosphate (R08639, EC 5.4.2.2). Catalysed by phosphoglucomutase: 114264654, PGM (114289785), 114318576.

Reaction sequence 121:
(1) p-Coumaroyl-CoA <=> Isoliquiritigenin. p-Coumaroyl-CoA + 3 Malonyl-CoA + NADPH + H+ <=> Isoliquiritigenin + 4 CoA + 3 CO2 + NADP+ + H2O (R06568, EC 2.3.1.170). Catalysed by chalcone synthase: 114265609, 114270235, 114270236, 114270238, 114282078, 114293526, 114322151, 114323032.
(2) Isoliquiritigenin <=> Liquiritigenin (R06556, EC 5.5.1.6). Catalysed by chalcone isomerase: CHIL, 114288973, 114292457, 114317118.

Further reactions:
  trans-Hex-2-enoyl-CoA <=> Hexanoyl-CoA. trans-Hex-2-enoyl-CoA + NADPH + H+ <=> Hexanoyl-CoA + NADP+ (R06985, EC 1.3.1.38). Catalysed by mitochondrial enoyl-[acyl-carrier protein] reductase / trans-2-enoyl-CoA reductase: 114285574.
  trans-Oct-2-enoyl-CoA <=> Octanoyl-CoA. Octanoyl-CoA + NADP+ <=> trans-Oct-2-enoyl-CoA + NADPH + H+ (R03776, EC 1.3.1.38). Catalysed by mitochondrial enoyl-[acyl-carrier protein] reductase / trans-2-enoyl-CoA reductase: 114285574.
  trans-Dec-2-enoyl-CoA <=> Decanoyl-CoA. Decanoyl-CoA + NADP+ <=> trans-Dec-2-enoyl-CoA + NADPH + H+ (R04753, EC 1.3.1.38). Catalysed by mitochondrial enoyl-[acyl-carrier protein] reductase / trans-2-enoyl-CoA reductase: 114285574.
  2-trans-Dodecenoyl-CoA <=> Lauroyl-CoA. Lauroyl-CoA + NADP+ <=> 2-trans-Dodecenoyl-CoA + NADPH + H+ (R03856, EC 1.3.1.38). Catalysed by mitochondrial enoyl-[acyl-carrier protein] reductase / trans-2-enoyl-CoA reductase: 114285574.
  trans-Tetradec-2-enoyl-CoA <=> Tetradecanoyl-CoA. Tetradecanoyl-CoA + NADP+ <=> trans-Tetradec-2-enoyl-CoA + NADPH + H+ (R03989, EC 1.3.1.38). Catalysed by mitochondrial enoyl-[acyl-carrier protein] reductase / trans-2-enoyl-CoA reductase: 114285574.
  trans-Hexadec-2-enoyl-CoA <=> Palmitoyl-CoA. Palmitoyl-CoA + NADP+ <=> trans-Hexadec-2-enoyl-CoA + NADPH + H+ (R01278, EC 1.3.1.38). Catalysed by mitochondrial enoyl-[acyl-carrier protein] reductase / trans-2-enoyl-CoA reductase: 114285574.
  Zymosterol <=> Fecosterol. S-Adenosyl-L-methionine + Zymosterol <=> S-Adenosyl-L-homocysteine + Fecosterol (R04427, EC 2.1.1.41). Catalysed by sterol 24-C-methyltransferase: 114279643, SMT1, 114318153.
  Succinate semialdehyde <=> 4-Hydroxybutanoic acid. 4-Hydroxybutanoic acid + NADP+ <=> Succinate semialdehyde + H+ + NADPH (R09281, EC 1.1.1.-). Catalysed by glyoxylate/succinic semialdehyde reductase: 114296737, 114301920, GLYR2, GLYR1.
  Citrate <=> Acetyl-CoA. ATP + Citrate + CoA <=> ADP + Orthophosphate + Acetyl-CoA + Oxaloacetate (R00352, EC 2.3.3.8). Catalysed by ATP citrate (pro-S)-lyase: 114261649, 114264465, 114270651, 114281561, 114310671, 114313640.
  2-Oxoglutarate <=> L-Glutamate. L-Glutamate + NADP+ + H2O <=> 2-Oxoglutarate + Ammonia + NADPH + H+ (R00248, EC 1.4.1.3, 1.4.1.4). Catalysed by glutamate dehydrogenase (NAD(P)+): 114292754, 114292756, 114302347, GDH1 (114308783), 114314260, 114319915; glutamate dehydrogenase (NADP+): 114283566.
  Isopentenyl phosphate <=> Isopentenyl diphosphate. ATP + Isopentenyl phosphate <=> ADP + Isopentenyl diphosphate (R10093, EC 2.7.4.26). Catalysed by isopentenyl phosphate kinase: 114280717.
  (S)-2,3-Epoxysqualene <=> beta-Amyrin (R06469, EC 5.4.99.39). Catalysed by beta-amyrin synthase: 114265759, 114265761, 114265762, 114300891.
  beta-Amyrin <=> Oleanolic acid. beta-Amyrin + 3 Oxygen + 3 [Reduced NADPH---hemoprotein reductase] <=> Oleanolic acid + 3 [Oxidized NADPH---hemoprotein reductase] + 4 H2O (R10924, EC 1.14.14.126). Catalysed by beta-amyrin 28-monooxygenase: 114257034, 114267580, 114269128, 114277196, 114277247, 114278205, 114281982, 114281988, 114285143, 114285169, 114292526, 114292537, 114299407, 114299408, 114304324, 114304962, 114307165, 114310542, 114322374.
  2-Oxoadipate <=> (R)-2-Hydroxyglutarate. 2-Oxoadipate + Oxygen <=> (R)-2-Hydroxyglutarate + CO2 (R13011, EC 1.13.11.93). Catalysed by 2-oxoadipate dioxygenase/decarboxylase: 114322879.
  Dodecanoyl-[acyl-carrier protein] <=> Dodecanoic acid. Dodecanoyl-[acyl-carrier protein] + H2O <=> Acyl-carrier protein + Dodecanoic acid (R04014, EC 3.1.2.14, 3.1.2.21). Catalysed by fatty acyl-ACP thioesterase B: 114264135, 114292046, 114322109.
  (+)-Pinoresinol <=> Lariciresinol. Lariciresinol + NADP+ <=> (+)-Pinoresinol + NADPH + H+ (R10225, EC 1.23.1.1). Catalysed by pinoresinol/lariciresinol reductase: 114262347, 114281967, PRR1 (114283576).
  Lariciresinol <=> Secoisolariciresinol. Secoisolariciresinol + NADP+ <=> Lariciresinol + NADPH + H+ (R10226, EC 1.23.1.2). Catalysed by pinoresinol/lariciresinol reductase: 114262347, 114281967, PRR1.
  Xylitol <=> D-Xylulose. Xylitol + NAD+ <=> D-Xylulose + NADH + H+ (R01896, EC 1.1.1.14). Catalysed by L-iditol 2-dehydrogenase: 114270105, 114270659, 114270660, 114270661, 114301086.
  D-Xylulose <=> D-Xylulose 5-phosphate. ATP + D-Xylulose <=> ADP + D-Xylulose 5-phosphate (R01639, EC 2.7.1.17). Catalysed by xylulokinase: 114287369.
  (GlcNAc)3 (Man)5 (Asn)1 <=> (GlcNAc)3 (Man)3 (Asn)1. G00013 + 2 H2O <=> G00014 + 2 alpha-D-Mannose (R05984, EC 3.2.1.114). Catalysed by alpha-mannosidase II: 114263477, 114296797.
  (GlcNAc)3 (Man)3 (Asn)1 <=> (GlcNAc)4 (Man)3 (Asn)1. UDP-N-acetyl-D-glucosamine + G00014 <=> UDP + G00015 (R05985, EC 2.4.1.143). Catalysed by alpha-1,6-mannosyl-glycoprotein beta-1,2-N-acetylglucosaminyltransferase: 114289886, 114313614.
  (GlcNAc)4 (Man)3 (Asn)1 <=> (GlcNAc)5 (Man)3 (Asn)1. UDP-N-acetyl-D-glucosamine + G00015 <=> UDP + G00019 (R05986, EC 2.4.1.144). Catalysed by beta-1,4-mannosyl-glycoprotein beta-1,4-N-acetylglucosaminyltransferase: 114258155, 114297999, 114312575, 114312678, 114316264.

The pathway described above: Metabolic pathways - Camellia sinensis (tea plant)
KEGG pathway csin01100
